One subsystem of Path2Models BMID000000140946, a genome-scale metabolic model of Spirochaeta smaragdinae (strain DSM 11293 / JCM 15392 / SEBR 4228): 6 reactions and 10 genes.
The model assigns no subsystems; reactions are grouped by the KEGG pathway of their KEGG reaction, so a group may be only a fragment of its pathway. Arrows are two-way because the pipeline did not curate directions.

1. 4-aminobutanal:NAD+ 1-oxidoreductase, EC 1.2.1.-, 1.2.1.19, 1.2.1.3
   H2O + 4-ammoniobutanal + NAD(+) <=> 2 H(+) + NADH(2-) + 4-aminobutanoate  (intracellular)
   Genes: Spirs_0789 or Spirs_2741

2. 3-aminopropanal:NAD+ oxidoreductase, EC 1.2.1.-, 1.2.1.19, 1.2.1.3, 1.2.1.5, 1.2.1.8
   H2O + 3-ammoniopropanal + NAD(+) <=> 2 H(+) + NADH(2-) + beta-alanine zwitterion  (intracellular)
   Genes: Spirs_0789 or Spirs_2741

3. N-Carbamoyl-beta-alanine amidohydrolase, EC 3.5.1.6
   2 H(+) + H2O + N-carbamoyl-beta-alaninate <=> CO(2) + beta-alanine zwitterion + NH4(+)  (intracellular)

4. (R)-Pantoate:beta-alanine ligase (AMP-forming), EC 6.3.2.1
   H(+) + diphosphate(3-) + AMP + (R)-pantothenate <=> beta-alanine zwitterion + ATP + (R)-pantoate  (intracellular)
   Genes: MetaCyc_GI0C_2084_MONOMER

5. 5,6-Dihydrouracil:NADP+ oxidoreductase, EC 1.3.1.1, 1.3.1.2
   H(+) + uracil + NADPH <=> NADP(+) + 5,6-dihydrouracil  (intracellular)
   Genes: MetaCyc_GI0C_2777_MONOMER

6. 5,6-Dihydrouracil amidohydrolase, EC 3.5.2.2
   H2O + 5,6-dihydrouracil <=> H(+) + N-carbamoyl-beta-alaninate  (intracellular)
   Genes: Spirs_0115 or Spirs_0331 or Spirs_2735 or MetaCyc_GI0C_121_MONOMER or MetaCyc_GI0C_337_MONOMER or MetaCyc_GI0C_2776_MONOMER

Subsystem: beta-Alanine metabolism